Oxidative phosphorylation in Vibrio mimicus MB-451
Subsystem of AGORA 1.03 Vibrio mimicus MB-451, a genome-scale metabolic model of Vibrio mimicus MB-451. It holds 4 reactions and 11 genes.

- 4 H+ [cytosol] + 0.5 O2 [cytosol] + Ubiquinol-8 [cytosol] → H2O [cytosol] + 4 H+ [extracellular space] + Ubiquinone-8 [cytosol]. Cytochrome Cbb3 oxidase (Ubiquinol), encoded by 675806.3.peg.1226 and 675806.3.peg.1227 and 675806.3.peg.1228 and 675806.3.peg.1229.
- 2 Ferrocytochrome C + 2 H+ + 0.5 O2 → 2 Ferricytochrome c + H2O in the cytosol. cytochrome-c oxidase (2 protons), encoded by g.2920.peg.437 or g.2920.peg.478 or g.2920.peg.296 or g.2920.peg.627.
- 4 H+ [cytosol] + Menaquinol 8 [cytosol] + 0.5 O2 [cytosol] → H2O [cytosol] + 4 H+ [extracellular space] + Menaquinone 8 [cytosol]. Cytochrome oxidase, proton pump (Menaquinol), encoded by 675806.3.peg.1226 and 675806.3.peg.1227 and 675806.3.peg.1228 and 675806.3.peg.1229.
- H2O + Diphosphate → H+ + 2 phosphate in the cytosol. Inorganic Diphosphatase (EC 3.6.1.1), encoded by (g.2920.peg.551 or g.2920.peg.2794) or g.2920.peg.1580.